Tyrosine metabolism in Streptococcus pneumoniae 2061376
Subsystem of AGORA2 Streptococcus pneumoniae 2061376, a genome-scale metabolic model of Streptococcus pneumoniae 2061376, version 2.01. It holds 3 reactions and 4 genes.

1. prephenate dehydrogenase (PPND), EC 1.3.1.12
   NAD+ + Prephenate => 3-(4-hydroxyphenyl)pyruvate + CO2 + NADH  (cytosol)
   Genes: 914129.3.1367_15.peg

2. Tyrosine Transaminase (TYRTA), EC 2.6.1.1, 2.6.1.5, 2.6.1.57, 2.6.1.9
   2-Oxoglutarate + L-tyrosine <=> 3-(4-hydroxyphenyl)pyruvate + L-glutamate  (cytosol)
   Genes: 914129.3.1537_21.peg or 914129.3.89_18.peg

3. PrephenateNADP+ oxidoreductase(decarboxylating) (PPND2), EC 1.3.1.13
   NADP+ + Prephenate => 3-(4-hydroxyphenyl)pyruvate + CO2 + NADPH  (cytosol)
   Genes: AMCSP01_RS09715